superpathway of branched chain amino acid biosynthesis in Spirodela polyrhiza
Subsystem of Spirodela_polyrhiza_SEED_model (dengxiao01/model_contorl), a genome-scale metabolic model of Spirodela polyrhiza. It holds 4 reactions and 2 genes.
The model file names no subsystems; reactions are grouped by the subsystem or pathway that their identifiers have in BiGG, VMH, KEGG or MetaCyc, so a group may be only a fragment of its pathway.

1. acetohydroxy acid reductoisomerase d0 (rxn19027_d0), EC 1.1.1.86
   NADP + 2,3-dihydroxy-isovalerate <-> NADPH + H+ + (2S)-2-hydroxy-2-methyl-3-oxobutanoate  (stroma_0)
   Genes: Spipo8G0047300

2. 2,3-dihydroxy-3-methylvalerate dehydrogenase (isomerizing) (rxn19029_d0), EC 1.1.1.86
   NADP + 2,3-Dihydroxy-3-methylvalerate <-> NADPH + H+ + 2-Aceto-2-hydroxybutanoate  (stroma_0)
   Genes: Spipo8G0047300

3. alpha beta dihydroxyisovalerate dehydratase (rxn19544_c0), EC 4.2.1.9
   2,3-dihydroxy-isovalerate -> H2O + 3-Methyl-2-oxobutanoate  (cytosol_0)
   Genes: Spipo0G0078700

4. alpha beta dihydroxyisovalerate dehydratase d0 (rxn19544_d0), EC 4.2.1.9
   2,3-dihydroxy-isovalerate -> H2O + 3-Methyl-2-oxobutanoate  (stroma_0)
   Genes: Spipo0G0078700

Genes: Spipo8G0047300, Spipo0G0078700